Ascorbate and aldarate metabolism in Methanocaldococcus vulcanius (strain ATCC 700851 / DSM 12094 / M7)
Subsystem of Path2Models BMID000000140852, a genome-scale metabolic model of Methanocaldococcus vulcanius (strain ATCC 700851 / DSM 12094 / M7). It holds 1 reaction and 2 genes.
The model assigns no subsystems; reactions are grouped by the KEGG pathway of their KEGG reaction, so a group may be only a fragment of its pathway. Arrows are two-way because the pipeline did not curate directions.

reaction | equation | compartment | EC | gene rule | PMID
UDP-glucose:NAD+ 6-oxidoreductase | H2O + UDP-D-glucose(2-) + 2 NAD(+) <=> 3 H(+) + 2 NADH(2-) + UDP-alpha-D-glucuronate(3-) | intracellular | 1.1.1.22 | METVU_RS00290 or MetaCyc_GHFP_61_MONOMER | -

Genes: METVU_RS00290, MetaCyc_GHFP_61_MONOMER